One subsystem of AGORA2 Lactobacillus iners AB 1, a genome-scale metabolic model of Lactobacillus iners AB 1, version 2.01: 58 reactions and 31 genes.
Reactions are grouped by the subsystem they have in other AGORA2 strains.

- CMP + 2 H+ + Plasmenylethanolamine ⇌ 1-Alkenyl-2-acylglycerol + CDP-ethanolamine(1-) in the cytoplasm. R07384, encoded by LINAB1_RS0104025 or WP_006731316.1.
- N-Acetyl-beta-D-mannosaminyl-1,4-N-acetyl-D- glucosaminyldiphosphoundecaprenol + 45 CDPglycerol ⇌ 45 CMP + 45 H+ + Prenol-45n teichoic acid in the cytoplasm. CDP-glycerol polyglycerophosphate glycerophosphotransferase, encoded by unknown gene and LINAB1_RS0100440.
- 45 D-alanine + 45 ATP + Prenol-45n teichoic acid → 45 AMP + 45 H2O + 45 Diphosphate + Prenol-45n teichoic acid-alanine substituted in the cytoplasm. D-alanine-polyphosphoribitol ligase, encoded by unknown gene and LINAB1_RS0102295 and LINAB1_RS0102290 and (dltC or LINAB1_RS0102300).
- Peptidoglycan polymer (n-1 subunits) + Prenol-45n teichoic acid-alanine substituted ⇌ glycerol teichoic acid (n=45), linked, D-ala substituted + Undecaprenyl phosphate in the cytoplasm. Teichoic acid D-alanine substituted export, no gene assigned.
- UDP-N-acetyl-alpha-D-glucosamine(2-) + Undecaprenyl phosphate → UMP + Undecaprenyl diphospho N-acetyl-glucosamine in the cytoplasm. UDP-N-acetylglucosamine:undecaprenylphosphate N-acetylglucosamine -1-phosphate transferase (EC 2.7.8.33), encoded by LINAB1_RS0100690.
- H2O + 30 UDP-N-acetyl-D-galactosamine(2-) + 30 UDPglucose ⇌ minor teichoic acid (acetylgalactosamine glucose phosphate, n=30) + 30 UDP + 30 UMP in the cytoplasm. Minor teichoic acid synthesis (n=30), no gene assigned.
- UDP-N-acetylmuramoyl-L-alanyl-gamma-D-glutamyl-L-lysyl-D-alanyl-D-alanine + Undecaprenyl phosphate → Undecaprenyl-diphospho-N-acetylmuramoyl-L-alanyl-gamma-D-glutamyl-L-lysyl-D-alanyl-D-alanine + UMP in the cytoplasm. phospho-N-acetylmuramoyl-pentapeptide-transferase (gamma-glutamate) (EC 2.7.8.13), encoded by LINAB1_RS0104025 or WP_006731316.1.
- Undecaprenyl-diphospho-N-acetylmuramoyl-L-alanyl-gamma-D-glutamyl-L-lysyl-D-alanyl-D-alanine + UDP-N-acetyl-alpha-D-glucosamine(2-) → H+ + Undecaprenyl-diphospho-N-acetylmuramoyl-(N-acetylglucosamine)-L-alanyl-gamma-D-glutamyl-L-lysyl-D-alanyl-D-alanine + UDP in the cytoplasm. UDP-N-acetylglucosamine-N-acetylmuramyl-(pentapeptide)pyrophosphoryl-undecaprenol N-acetylglucosamine transferase (EC 2.4.1.227), encoded by WP_006729183.1 or LINAB1_RS0104035.
- ATP + Ammonium + Undecaprenyl-diphospho-N-acetylmuramoyl-(N-acetylglucosamine)-L-alanyl-gamma-D-glutamyl-L-lysyl-D-alanyl-D-alanine → ADP + H+ + phosphate + Undecaprenyl-diphospho-N-acetylmuramoyl-(N-acetylglucosamine)-L-alanyl-D-isoglutaminyl-L-lysyl-D-alanyl-D-alanine in the cytoplasm. glutamine synthetase (uaaGgla) (EC 6.3.1.2), encoded by LINAB1_RS0104570.
- Undecaprenyl phosphate + UDP-N-acetylmuramoyl-L-alanyl-D-glutamyl-meso-2,6-diaminopimeloyl-D-alanyl-D-alanine → Undecaprenyl-diphospho-N-acetylmuramoyl-L-alanyl-D-glutamyl-meso-2,6-diaminopimeloyl-D-alanyl-D-alanine + UMP in the cytoplasm. phospho-N-acetylmuramoyl-pentapeptide-transferase (meso-2,6-diaminopimelate) (EC 2.7.8.13), encoded by WP_006731316.1 or LINAB1_RS0104025.
- UDP-N-acetyl-alpha-D-glucosamine(2-) + Undecaprenyl-diphospho-N-acetylmuramoyl-L-alanyl-D-glutamyl-meso-2,6-diaminopimeloyl-D-alanyl-D-alanine → H+ + Undecaprenyl-diphospho-N-acetylmuramoyl-(N-acetylglucosamine)-L-ala-D-glu-meso-2,6-diaminopimeloyl-D-ala-D-ala + UDP in the cytoplasm. UDP-N-acetylglucosamine-N-acetylmuramyl-(pentapeptide)pyrophosphoryl-undecaprenol N-acetylglucosamine transferase (EC 2.4.1.227), encoded by WP_006729183.1 or LINAB1_RS0104035.
- ATP + Ammonium + Undecaprenyl-diphospho-N-acetylmuramoyl-(N-acetylglucosamine)-L-ala-D-glu-meso-2,6-diaminopimeloyl-D-ala-D-ala → ADP + H+ + phosphate + Undecaprenyl-diphospho-N-acetylmuramoyl-(N-acetylglucosamine)-L-alanyl-D-glutaminyl-meso-2,6-diaminopimeloyl-D-alanyl-D-alanine in the cytoplasm. glutamine synthetase (uaagmda) (EC 6.3.1.2), encoded by LINAB1_RS0104570.
- Peptidoglycan polymer (n-1 subunits) + H+ + Undecaprenyl-diphospho-N-acetylmuramoyl-(N-acetylglucosamine)-L-ala-D-glu-meso-2,6-diaminopimeloyl-D-ala-D-ala → Peptidoglycan polymer (n subunits) + CO2 + Undecaprenyl diphosphate in the cytoplasm. Peptidoglycan subunit synthesis, encoded by LINAB1_RS0102500 or LINAB1_RS0104875.
- H2O + Undecaprenyl diphosphate → H+ + phosphate + Undecaprenyl phosphate in the cytoplasm. undecaprenyl-diphosphatase (EC 3.6.1.27), encoded by LINAB1_RS0100755 or WP_006729551.1.
- Peptidoglycan polymer (n-1 subunits) + Prenol-45n teichoic acid-glucose substituted ⇌ glycerol teichoic acid (n=45), linked, glucose substituted + Undecaprenyl phosphate in the cytoplasm. Teichoic acid glucose substituted export, no gene assigned.
- Peptidoglycan polymer (n-1 subunits) + Prenol-45n teichoic acid ⇌ glycerol teichoic acid (n=45), linked, unsubstituted + Undecaprenyl phosphate in the cytoplasm. Teichoic acid unsubstituted export, no gene assigned.
- Prenol-45n teichoic acid + 45 UDPglucose ⇌ 45 H+ + Prenol-45n teichoic acid-glucose substituted + 45 UDP in the cytoplasm. Polyglycerol-phosphate alpha-glucosyltransferase, encoded by LINAB1_RS0100425.
- Ethanolamine → Acetaldehyde + Ammonium in the cytoplasm. Ethanolamine ammonia-lyase (EC 4.3.1.7), encoded by LINAB1_RS0102945 or WP_006728889.1.
- Acetyl-CoA + D-Glucosamine 1-phosphate → N-Acetyl-D-glucosamine 1-phosphate + CoA + H+ in the cytoplasm. glucosamine-1-phosphate N-acetyltransferase (EC 2.3.1.157), encoded by 713605.5.282_5_4.peg.
- ATP + Ammonium + Undecaprenyl-diphospho-N-acetylmuramoyl-(N-acetylglucosamine)-L-alanyl-D-glutamyl-L-lysyl-D-alanyl-D-alanine → ADP + H+ + phosphate + Undecaprenyl-diphospho-N-acetylmuramoyl-(N-acetylglucosamine)-L-alanyl-D-glutaminyl-L-lysyl-D-alanyl-D-alanine in the cytoplasm. glutamine synthetase (uaaAgld) (EC 6.3.1.2), encoded by LINAB1_RS0104570.
- Glycerol 3-phosphate + fa6coa,Iso-C16:0 CoA Isohexadecanoyl-CoA ⇌ 1-hexadecanoyl-sn-glycerol 3-phosphate + CoA in the cytoplasm. Hexadecanoyl(palmitoyl)-glycerol-3-phosphate O-acyltransferase, encoded by LINAB1_RS0104960 and LINAB1_RS0105905.
- D-Glucosamine 1-phosphate ⇌ D-Glucosamine 6-phosphate in the cytoplasm. phosphoglucosamine mutase (EC 5.4.2.10), encoded by 713605.5.1179_3.peg.
- Glycerol 3-phosphate + Stearoyl-CoA (n-C18:0CoA) → 1-octadecanoyl-sn-glycerol 3-phosphate + CoA in the cytoplasm. Stearoyl-glycerol-3-phosphate O-acyltransferase, encoded by LINAB1_RS0105905 and LINAB1_RS0104960.
- Glycerol 3-phosphate + Tetradecanoyl-CoA (n-C14:0CoA) ⇌ 1-tetradecanoyl-sn-glycerol 3-phosphate + CoA in the cytoplasm. Tetradecanoyl-CoA(myristoyl)-glycerol-3-phosphate O-acyltransferase, encoded by LINAB1_RS0105905 and LINAB1_RS0104960.
- 24 CDPglycerol + Diglucosyl-1,2 dimyristoylglycerol ⇌ 24 CMP + 24 H+ + Myristoyllipoteichoic acid (n=24), linked, unsubstituted in the cytoplasm. myristoyl-lipoteichoic acid synthesis (n=24), linked, unsubstituted (EC 2.7.8.12), encoded by LINAB1_RS0100440.
- Myristoyllipoteichoic acid (n=24), linked, unsubstituted + 24 UDPglucose ⇌ 24 H+ + Myristoyllipoteichoic acid (n=24), linked, glucose substituted + 24 UDP in the cytoplasm. Myristoyl-lipoteichoic acid synthesis n=24 linked glucose substituted, encoded by LINAB1_RS0100425.
- Myristoyllipoteichoic acid (n=24), linked, unsubstituted + 24 UDP-N-acetyl-alpha-D-glucosamine(2-) ⇌ 24 H+ + Myristoyllipoteichoic acid (n=24), linked, N-acetyl-D-glucosamine + 24 UDP in the cytoplasm. myristoyl-lipoteichoic acid synthesis (n=24), linked, N-acetylglucosamine substituted (EC 2.7.8.-), encoded by LINAB1_RS0100690.
- 24 CDPglycerol + Diglucosyl-1,2 dipalmitoylglycerol ⇌ 24 CMP + 24 H+ + Palmitoyllipoteichoic acid (n=24), linked, unsubstituted in the cytoplasm. palmitoyl-lipoteichoic acid synthesis (n=24), linked, unsubstituted (EC 2.7.8.12), encoded by LINAB1_RS0100440.
- Palmitoyllipoteichoic acid (n=24), linked, unsubstituted + 24 UDPglucose ⇌ 24 H+ + Palmitoyllipoteichoic acid (n=24), linked, glucose substituted + 24 UDP in the cytoplasm. Palmitoyl-lipoteichoic acid synthesis n=24 linked glucose substituted, encoded by LINAB1_RS0100425.
- Palmitoyllipoteichoic acid (n=24), linked, unsubstituted + 24 UDP-N-acetyl-alpha-D-glucosamine(2-) ⇌ 24 H+ + Palmitoyllipoteichoic acid (n=24), linked, N-acetyl-D-glucosamine + 24 UDP in the cytoplasm. palmitoyl-lipoteichoic acid synthesis (n=24), linked, N-acetylglucosamine substituted (EC 2.7.8.-), encoded by LINAB1_RS0100690.
- 24 CDPglycerol + Diglucosyl-1,2 distearoylglycerol ⇌ 24 CMP + 24 H+ + Stearoyllipoteichoic acid (n=24), linked, unsubstituted in the cytoplasm. stearoyl-lipoteichoic acid synthesis (n=24), linked, unsubstituted (EC 2.7.8.12), encoded by LINAB1_RS0100440.
- Stearoyllipoteichoic acid (n=24), linked, unsubstituted + 24 UDPglucose ⇌ 24 H+ + Stearoyllipoteichoic acid (n=24), linked, glucose substituted + 24 UDP in the cytoplasm. Stearoyl-lipoteichoic acsd synthesis n=24 linked glucose substituted, encoded by LINAB1_RS0100425.
- Stearoyllipoteichoic acid (n=24), linked, unsubstituted + 24 UDP-N-acetyl-alpha-D-glucosamine(2-) ⇌ 24 H+ + Stearoyllipoteichoic acid (n=24), linked, N-acetyl-D-glucosamine + 24 UDP in the cytoplasm. stearoyl-lipoteichoic acid synthesis (n=24), linked, N-acetylglucosamine substituted (EC 2.7.8.-), encoded by LINAB1_RS0100690.
- 24 CDPglycerol + Diglucosyl-1,2 dianteisopentadecanoylglycerol ⇌ Anteisopentadecanoyllipoteichoic acid (n=24), linked, unsubstituted + 24 CMP + 24 H+ in the cytoplasm. anteisopentadecanoyl-lipoteichoic acid synthesis (n=24), linked, unsubstituted (EC 2.7.8.12), encoded by LINAB1_RS0100440.
- Anteisopentadecanoyllipoteichoic acid (n=24), linked, unsubstituted + 24 UDPglucose ⇌ Anteisopentadecanoyllipoteichoic acid (n=24), linked, glucose substituted + 24 H+ + 24 UDP in the cytoplasm. Anteisopentadecanoyl-lipoteichoic acid synthesis n=24 linked glucose substituted, encoded by LINAB1_RS0100425.
- Anteisopentadecanoyllipoteichoic acid (n=24), linked, unsubstituted + 24 UDP-N-acetyl-alpha-D-glucosamine(2-) ⇌ Anteisopentadecanoyllipoteichoic acid (n=24), linked, N-acetyl-D-glucosamine + 24 H+ + 24 UDP in the cytoplasm. anteisopentadecanoyl-lipoteichoic acid synthesis (n=24), linked, N-acetylglucosamine substituted (EC 2.7.8.-), encoded by LINAB1_RS0100690.
- 24 CDPglycerol + Diglucosyl-1,2 dianteisoheptadecanoylglycerol ⇌ Anteisoheptadecanoyllipoteichoic acid (n=24), linked, unsubstituted + 24 CMP + 24 H+ in the cytoplasm. anteisoheptadecanoyl-lipoteichoic acid synthesis (n=24), linked, unsubstituted (EC 2.7.8.12), encoded by LINAB1_RS0100440.
- Anteisoheptadecanoyllipoteichoic acid (n=24), linked, unsubstituted + 24 UDPglucose ⇌ Anteisoheptadecanoyllipoteichoic acid (n=24), linked, glucose substituted + 24 H+ + 24 UDP in the cytoplasm. Anteisoheptadecanoyl-lipoteichoic acid synthesis n=24 linked glucose substituted, encoded by LINAB1_RS0100425.
- Anteisoheptadecanoyllipoteichoic acid (n=24), linked, unsubstituted + 24 UDP-N-acetyl-alpha-D-glucosamine(2-) ⇌ Anteisoheptadecanoyllipoteichoic acid (n=24), linked, N-acetyl-D-glucosamine + 24 H+ + 24 UDP in the cytoplasm. anteisoheptadecanoyl-lipoteichoic acid synthesis (n=24), linked, N-acetylglucosamine substituted (EC 2.7.8.-), encoded by LINAB1_RS0100690.
- 24 CDPglycerol + Diglucosyl-1,2 diisotetradecanoylglycerol ⇌ 24 CMP + 24 H+ + Isotetradecanoyllipoteichoic acid (n=24), linked, unsubstituted in the cytoplasm. isotetradecanoyl-lipoteichoic acid synthesis (n=24), linked, unsubstituted (EC 2.7.8.12), encoded by LINAB1_RS0100440.
- Isotetradecanoyllipoteichoic acid (n=24), linked, unsubstituted + 24 UDPglucose ⇌ 24 H+ + Isotetradecanoyllipoteichoic acid (n=24), linked, glucose substituted + 24 UDP in the cytoplasm. Isotetradecanoyl-lipoteichoic acid synthesis n=24 linked glucose substituted, encoded by LINAB1_RS0100425.
- Isotetradecanoyllipoteichoic acid (n=24), linked, unsubstituted + 24 UDP-N-acetyl-alpha-D-glucosamine(2-) ⇌ 24 H+ + Isotetradecanoyllipoteichoic acid (n=24), linked, N-acetyl-D-glucosamine + 24 UDP in the cytoplasm. isotetradecanoyl-lipoteichoic acid synthesis (n=24), linked, N-acetylglucosamine substituted (EC 2.7.8.-), encoded by LINAB1_RS0100690.
- 24 CDPglycerol + Diglucosyl-1,2 diisopentadecanoylglycerol ⇌ 24 CMP + 24 H+ + Isopentadecanoyllipoteichoic acid (n=24), linked, unsubstituted in the cytoplasm. isopentadecanoyl-lipoteichoic acid synthesis (n=24), linked, unsubstituted (EC 2.7.8.12), encoded by LINAB1_RS0100440.
- Isopentadecanoyllipoteichoic acid (n=24), linked, unsubstituted + 24 UDPglucose ⇌ 24 H+ + Isopentadecanoyllipoteichoic acid (n=24), linked, glucose substituted + 24 UDP in the cytoplasm. Isopentadecanoyl-lipoteichoic acid synthesis n=24 linked glucose substituted, encoded by LINAB1_RS0100425.
- Isopentadecanoyllipoteichoic acid (n=24), linked, unsubstituted + 24 UDP-N-acetyl-alpha-D-glucosamine(2-) ⇌ 24 H+ + Isopentadecanoyllipoteichoic acid (n=24), linked, N-acetyl-D-glucosamine + 24 UDP in the cytoplasm. isopentadecanoyl-lipoteichoic acid synthesis (n=24), linked, N-acetylglucosamine substituted (EC 2.7.8.-), encoded by LINAB1_RS0100690.
- 24 CDPglycerol + Diglucosyl-1,2 diisohexadecanoylglycerol ⇌ 24 CMP + 24 H+ + Isohexadecanoyllipoteichoic acid (n=24), linked, unsubstituted in the cytoplasm. isohexadecanoyl-lipoteichoic acid synthesis (n=24), linked, unsubstituted (EC 2.7.8.12), encoded by LINAB1_RS0100440.
- Isohexadecanoyllipoteichoic acid (n=24), linked, unsubstituted + 24 UDPglucose ⇌ 24 H+ + Isohexadecanoyllipoteichoic acid (n=24), linked, glucose substituted + 24 UDP in the cytoplasm. Isohexadecanoyl-lipoteichoic acid synthesis n=24 linked glucose substituted, encoded by LINAB1_RS0100425.
- Isohexadecanoyllipoteichoic acid (n=24), linked, unsubstituted + 24 UDP-N-acetyl-alpha-D-glucosamine(2-) ⇌ 24 H+ + Isohexadecanoyllipoteichoic acid (n=24), linked, N-acetyl-D-glucosamine + 24 UDP in the cytoplasm. isohexadecanoyl-lipoteichoic acid synthesis (n=24), linked, N-acetylglucosamine substituted (EC 2.7.8.-), encoded by LINAB1_RS0100690.
- 24 CDPglycerol + Diglucosyl-1,2 diisoheptadecanoylglycerol ⇌ 24 CMP + 24 H+ + Isoheptadecanoyllipoteichoic acid (n=24), linked, unsubstituted in the cytoplasm. isoheptadecanoyl-lipoteichoic acid synthesis (n=24), linked, unsubstituted (EC 2.7.8.12), encoded by LINAB1_RS0100440.
- Isoheptadecanoyllipoteichoic acid (n=24), linked, unsubstituted + 24 UDPglucose ⇌ 24 H+ + Isoheptadecanoyllipoteichoic acid (n=24), linked, glucose substituted + 24 UDP in the cytoplasm. Isoheptadecanoyl-lipoteichoic acid synthesis n=24 linked glucose substituted, encoded by LINAB1_RS0100425.
- Isoheptadecanoyllipoteichoic acid (n=24), linked, unsubstituted + 24 UDP-N-acetyl-alpha-D-glucosamine(2-) ⇌ 24 H+ + Isoheptadecanoyllipoteichoic acid (n=24), linked, N-acetyl-D-glucosamine + 24 UDP in the cytoplasm. isoheptadecanoyl-lipoteichoic acid synthesis (n=24), linked, N-acetylglucosamine substituted (EC 2.7.8.-), encoded by LINAB1_RS0100690.
- H+ + NADPH + UDP-N-acetyl-3-O-(1-carboxyvinyl)-D-glucosamine → NADP+ + UDP-N-acetylmuramate in the cytoplasm. UDP-N-acetylenolpyruvoylglucosamine reductase (EC 1.1.1.158), encoded by LINAB1_RS0106225 or murB.
- L-alanine + ATP + UDP-N-acetylmuramate → ADP + H+ + phosphate + UDP-N-acetylmuramoyl-L-alanine in the cytoplasm. UDP-N-acetylmuramoyl-L-alanine synthetase (EC 6.3.2.8), encoded by LINAB1_RS0102565.
- ATP + D-Glutamate + UDP-N-acetylmuramoyl-L-alanine → ADP + H+ + phosphate + UDP-N-acetylmuramoyl-L-alanyl-D-glutamate in the cytoplasm. UDP-N-acetylmuramoyl-L-alanyl-D-glutamate synthetase (EC 6.3.2.9), encoded by WP_006729184.1 or LINAB1_RS0104030.
- ATP + L-lysine + UDP-N-acetylmuramoyl-L-alanyl-D-glutamate ⇌ ADP + H+ + phosphate + UDP-N-acetylmuramoyl-L-alanyl-alpha-D-glutamyl-L-lysine in the cytoplasm. UDP-N-acetylmuramoyl-L-alanyl-D-glutamate:L-lysine ligase, encoded by LINAB1_RS0104540 or WP_006729879.1.
- meso-2,6-Diaminoheptanedioate + ATP + UDP-N-acetylmuramoyl-L-alanyl-D-glutamate → ADP + H+ + phosphate + UDP-N-acetylmuramoyl-L-alanyl-D-gamma-glutamyl-meso-2,6-diaminopimelate in the cytoplasm. UDP-N-acetylmuramoyl-L-alanyl-D-glutamyl-meso-2,6-diaminopimelate synthetase (EC 6.3.2.13), encoded by WP_006729100.1.
- D-Alanyl-D-alanine + ATP + UDP-N-acetylmuramoyl-L-alanyl-D-gamma-glutamyl-meso-2,6-diaminopimelate → ADP + H+ + phosphate + UDP-N-acetylmuramoyl-L-alanyl-D-glutamyl-meso-2,6-diaminopimeloyl-D-alanyl-D-alanine in the cytoplasm. UDP-N-acetylmuramoyl-L-alanyl-D-glutamyl-meso-2,6-diaminopimeloyl-D-alanyl-D-alanine synthetase (EC 6.3.2.15), no gene assigned.
- Farnesyl diphosphate + 8 Isopentenyl diphosphate → 8 Diphosphate + Undecaprenyl diphosphate in the cytoplasm. Undecaprenyl diphosphate synthase (EC 2.5.1.31), encoded by LINAB1_RS0105635.

Genes: LINAB1_RS0100690, LINAB1_RS0102295, LINAB1_RS0102290, dltC, LINAB1_RS0102300, LINAB1_RS0104540, WP_006729879.1, LINAB1_RS0104025, WP_006731316.1, LINAB1_RS0100440, LINAB1_RS0102945, WP_006728889.1, 713605.5.282_5_4.peg, LINAB1_RS0104570, LINAB1_RS0104960, LINAB1_RS0105905, LINAB1_RS0102500, LINAB1_RS0104875, 713605.5.1179_3.peg, LINAB1_RS0100425, WP_006729100.1, WP_006729183.1, LINAB1_RS0104035, WP_006729184.1, LINAB1_RS0104030, LINAB1_RS0102565, LINAB1_RS0106225, murB, LINAB1_RS0100755, WP_006729551.1, LINAB1_RS0105635

Subsystem: Cell wall biosynthesis